L-leucine degradation V (oxidative Stickland reaction) in an organism or community that the file does not name
Subsystem of AC (cumbof/muODE), a genome-scale metabolic model of an organism or community that the file does not name. It holds 3 reactions and 1 gene.

1. L-Leucine:2-oxoglutarate aminotransferase, EC 2.6.1.42
   2-Oxoglutarate + L-Leucine ⇌ L-Glutamate + 4MOP  (cytosol)
   Genes: CP102254_1_2535

2. L-Valine:2-oxoglutarate aminotransferase, EC 2.6.1.42
   2-Oxoglutarate + L-Valine ⇌ L-Glutamate + 3-Methyl-2-oxobutanoate  (cytosol)
   Genes: CP102254_1_2535

3. L-Isoleucine:2-oxoglutarate aminotransferase, EC 2.6.1.42
   2-Oxoglutarate + L-Isoleucine ⇌ L-Glutamate + 3MOP  (cytosol)
   Genes: CP102254_1_2535